sedoheptulose bisphosphate bypass in [Clostridium] innocuum
Subsystem of I46 (AGStecher/OMM12-Resource), a genome-scale metabolic model of [Clostridium] innocuum. It holds 4 reactions and 2 genes.

1. D-fructose-1,6-bisphosphate D-glyceraldehyde-3-phosphate-lyase (glycerone-phosphate-forming) (rxn00786_c0), EC 4.1.2.13, 4.1.2.7
   D-fructose-1,6-bisphosphate ⇌ Glycerone-phosphate + Glyceraldehyde3-phosphate  (cytosol)
   Genes: QQR26000_1 or QQR28087_1

2. Sedoheptulose 1,7-bisphosphate D-glyceraldehyde-3-phosphate-lyase (rxn01334_c0), EC 4.1.2.13, 4.1.2.7
   Sedoheptulose 1,7-bisphosphate ⇌ Glycerone-phosphate + D-Erythrose4-phosphate  (cytosol)
   Genes: QQR26000_1 or QQR28087_1

3. D-Fructose 1-phosphate D-glyceraldehyde-3-phosphate-lyase (rxn01870_c0), EC 4.1.2.13, 4.1.2.7
   D-fructose-1-phosphate ⇌ Glycerone-phosphate + D-Glyceraldehyde  (cytosol)
   Genes: QQR26000_1 or QQR28087_1

4. beta-D-fructose-1,6-bisphosphate D-glyceraldehyde-3-phosphate-lyase (glycerone-phosphate-forming) (rxn15116_c0), EC 4.1.2.13, 4.1.2.7
   1,6-di-O-phosphonato-beta-D-fructofuranose ⇌ Glycerone-phosphate + Glyceraldehyde3-phosphate  (cytosol)
   Genes: QQR26000_1 or QQR28087_1